One subsystem of AGORA2 Lactobacillus crispatus FB049 03, a genome-scale metabolic model of Lactobacillus crispatus FB049 03, version 2.01: 4 reactions and 2 genes.
Reactions are grouped by the subsystem they have in other AGORA2 strains.

1. Chloramphenicol Microbiota nitroreduction
   Chloramphenicol + H+ + NADPH <-> H2O + NADP+ + Nitrosochloramphenicol  (cytoplasm)
   Genes: 883094.3.346.peg

2. Clonazepam Microbiota nitroreduction
   Clonazepam + 3 H+ + 3 NADPH <-> 7-Aminoclonazepam + 2 H2O + 3 NADP+  (cytoplasm)
   Genes: 883094.3.346.peg

3. B-Galactosidase (Lactulose), Extracellular
   H2O + Lactulose -> D-Fructose + D-Galactose  (extracellular)
   Genes: 883094.3.625_10.peg

4. Nitrazepam Microbiota nitroreduction
   3 H+ + 3 NADPH + Nitrazepam, Benzalin, Neozepam <-> 7-Amino Nitrozepam + 2 H2O + 3 NADP+  (cytoplasm)
   Genes: 883094.3.346.peg

Subsystem: Drug metabolism